pyrimidine conversions in Geobacillus kaustophilus HTA426
Subsystem of Geobacillus_kaustophilus_HTA426_SEED_model (yw595/SEED), a genome-scale metabolic model of Geobacillus kaustophilus HTA426. It holds 31 reactions and 20 genes.

1. ATP:CMP phosphotransferase, EC 2.7.4.14, 2.7.4.25
   ATP + CMP <-> ADP + CDP  (cytosol)
   Genes: peg.1037

2. ATP:nucleoside-diphosphate phosphatransferase, EC 2.7.4.6
   ATP + CDP <-> ADP + CTP  (cytosol)
   Genes: peg.1019

3. UTP:ammonia ligase(ADP-forming), EC 6.3.4.2
   ATP + NH3 + UTP <-> ADP + Phosphate + CTP + 2 H+  (cytosol)
   Genes: peg.3430

4. 2'-Deoxycytidine 5'-monophosphate phosphohydrolase, EC 3.1.3.5
   H2O + dCMP -> Phosphate + H+ + Deoxycytidine  (cytosol)
   Genes: (peg.3085) or (peg.612)

5. Deoxycytidine aminohydrolase, EC 3.5.4.5
   H2O + H+ + Deoxycytidine -> NH3 + Deoxyuridine  (cytosol)
   Genes: peg.2581

6. ATP:deoxyuridine 5'-phosphotransferase, EC 2.7.1.21
   ATP + Deoxyuridine <-> ADP + dUMP  (cytosol)
   Genes: peg.3421

7. 5,10-Methylenetetrahydrofolate:dUMP C-methyltransferase, EC 2.1.1.45
   5-10-Methylenetetrahydrofolate + dUMP -> dTMP + Dihydrofolate  (cytosol)
   Genes: peg.625

8. ATP:dTMP phosphotransferase, EC 2.7.4.9
   ATP + dTMP <-> ADP + dTDP  (cytosol)
   Genes: peg.60

9. ATP:nucleoside-diphosphate phosphatransferase, EC 2.7.4.6
   ATP + dTDP <-> ADP + TTP  (cytosol)
   Genes: peg.1019

10. ATP:thymidine 5'-phosphotransferase, EC 2.7.1.21
   ATP + Thymidine <-> ADP + dTMP  (cytosol)
   Genes: peg.3421

11. Thymidylate 5'-phosphohydrolase, EC 3.1.3.5
   H2O + dTMP -> Phosphate + H+ + Thymidine  (cytosol)
   Genes: (peg.3085) or (peg.612)

12. deoxyuridine:orthophosphate 2-deoxy-D-ribosyltransferase, EC 2.4.2.1
   Phosphate + H+ + Deoxyuridine <-> Uracil + deoxyribose-1-phosphate  (cytosol)
   Genes: (peg.1172 and peg.1173) or (peg.429)

13. UMP:pyrophosphate phosphoribosyltransferase, EC 2.4.2.9
   Uracil + PRPP -> PPi + UMP  (cytosol)
   Genes: peg.2210

14. Uridine 5'-monophosphate phosphohydrolase, EC 3.1.3.5
   H2O + UMP -> Phosphate + H+ + Uridine  (cytosol)
   Genes: (peg.3085) or (peg.612)

15. ITP:uridine 5'-phosphotransferase, EC 2.7.1.48
   ITP + Uridine <-> IDP + UMP  (cytosol)
   Genes: (peg.1477) or (peg.2640)

16. ATP:nucleoside-diphosphate phosphatransferase, EC 2.7.4.6
   ATP + IDP <-> ADP + ITP  (cytosol)
   Genes: peg.1019

17. ATP:uridine 5'-phosphotransferase, EC 2.7.1.48
   ATP + Uridine <-> ADP + UMP  (cytosol)
   Genes: (peg.1477) or (peg.2640)

18. GTP:uridine 5'-phosphotransferase, EC 2.7.1.48
   GTP + Uridine <-> GDP + UMP  (cytosol)
   Genes: (peg.1477) or (peg.2640)

19. ATP:nucleoside-diphosphate phosphatransferase, EC 2.7.4.6
   ATP + dUDP <-> ADP + dUTP  (cytosol)
   Genes: peg.1019

20. ATP:nucleoside-diphosphate phosphatransferase, EC 2.7.4.6
   ATP + UDP <-> ADP + UTP  (cytosol)
   Genes: peg.1019

21. UTP:cytidine 5'-phosphotransferase, EC 2.7.1.48
   UTP + Cytidine <-> UDP + CMP  (cytosol)
   Genes: (peg.1477) or (peg.2640)

22. UTP:ammonia ligase(ADP-forming), EC 6.3.4.2
   H2O + ATP + L-Glutamine + UTP -> ADP + Phosphate + L-Glutamate + CTP + 2 H+  (cytosol)
   Genes: peg.3430

23. P1,P4-Bis(5'-nucleosyl)-tetraphosphate nucleotidohydrolase, EC 3.6.1.17
   H2O + UppppU -> UTP + UMP  (cytosol)
   Genes: peg.2402

24. TRDR, EC 1.8.1.9
   NADPH + H+ + trdox <-> NADP + trdrd  (cytosol)
   Genes: (peg.1044) or (peg.2966) or (peg.3018) or (peg.3173)

25. ATP:CMP phosphotransferase, EC 2.7.4.14, 2.7.4.25
   ATP + dCMP <-> ADP + dCDP  (cytosol)
   Genes: peg.1037

26. ATP:nucleoside-diphosphate phosphatransferase, EC 2.7.4.6
   ATP + dCDP <-> ADP + dCTP  (cytosol)
   Genes: peg.1019

27. Cytidine-5'-monophosphate phosphohydrolase, EC 3.1.3.5
   H2O + CMP -> Phosphate + H+ + Cytidine  (cytosol)
   Genes: (peg.3085) or (peg.612)

28. GTP:cytidine 5'-phosphotransferase, EC 2.7.1.48
   GTP + Cytidine <-> GDP + CMP  (cytosol)
   Genes: (peg.1477) or (peg.2640)

29. Cytidine:orthophosphate alpha-D-ribosyltransferase, EC 2.4.2.2
   Phosphate + H+ + Cytidine <-> Cytosine + Ribose 1-phosphate  (cytosol)
   Genes: peg.1172

30. Cytidine aminohydrolase, EC 3.5.4.5
   H2O + H+ + Cytidine -> NH3 + Uridine  (cytosol)
   Genes: peg.2581

31. ATP:cytidine 5'-phosphotransferase, EC 2.7.1.48
   ATP + Cytidine <-> ADP + CMP  (cytosol)
   Genes: (peg.1477) or (peg.2640)